Pyrimidine metabolism in Mediterraneibacter massiliensis
Subsystem of 1720300.0 (lanl/friendlyNets), a genome-scale metabolic model of Mediterraneibacter massiliensis. It holds 40 reactions and 32 genes.
The model file names no subsystems; reactions are grouped by the subsystem or pathway that their identifiers have in BiGG, VMH, KEGG or MetaCyc, so a group may be only a fragment of its pathway.

reaction | equation | compartment | EC | gene rule | PMID
rxn00364_c0: ATP:CMP phosphotransferase | ATP + CMP + H+ ⇌ ADP + CDP | cytosol | 2.7.4.14, 2.7.4.25 | WP_059069613.1 or WP_059068107.1 or WP_059069579.1 or WP_059069118.1 or WP_059069499.1 | -
rxn06076_c0: 2'-Deoxycytidine diphosphate:oxidized-thioredoxin 2'-oxidoreductase | CDP + trdrd → H2O + dCDP + trdox | cytosol | 1.17.4.1 | WP_059068947.1 or WP_059068945.1 | -
rxn01219_c0: ATP:dCMP phosphotransferase | dCMP + ATP + H+ ⇌ dCDP + ADP | cytosol | 2.7.4.14, 2.7.4.25 | WP_059069613.1 or WP_059068107.1 or WP_059069579.1 or WP_059069118.1 or WP_059069499.1 | -
rxn01705_c0: dCTP:cytidine 5'-phosphotransferase | dCTP + Cytidine ⇌ CMP + H+ + dCDP | cytosol | 2.7.1.48 | WP_059069825.1 | -
rxn01674_c0: dCTP:uridine 5'-phosphotransferase | Uridine + dCTP ⇌ H+ + UMP + dCDP | cytosol | 2.7.1.48 | WP_059069825.1 | -
rxn01129_c0: dATP:uridine 5'-phosphotransferase | dATP + Uridine ⇌ dADP + H+ + UMP | cytosol | 2.7.1.48 | WP_059069825.1 | -
rxn01370_c0: dGTP:uridine 5'-phosphotransferase | dGTP + Uridine ⇌ H+ + UMP + dGDP | cytosol | 2.7.1.48 | WP_059069825.1 | -
rxn00119_c0: ATP:UMP phosphotransferase | ATP + H+ + UMP ⇌ ADP + UDP | cytosol | 2.7.4.14, 2.7.4.22, 2.7.4.4 | WP_059068337.1 | -
rxn01679_c0: dUTP:uridine 5'-phosphotransferase | Uridine + dUTP ⇌ H+ + UMP + dUDP | cytosol | 2.7.1.48 | WP_059069825.1 | -
rxn01706_c0: dUTP:cytidine 5'-phosphotransferase | dUTP + Cytidine ⇌ dUDP + CMP + H+ | cytosol | 2.7.1.48 | WP_059069825.1 | -
rxn01510_c0: dGTP:cytidine 5'-phosphotransferase | dGTP + Cytidine ⇌ CMP + H+ + dGDP | cytosol | 2.7.1.48 | WP_059069825.1 | -
rxn01128_c0: dATP:cytidine 5'-phosphotransferase | dATP + Cytidine ⇌ CMP + H+ + dADP | cytosol | 2.7.1.48 | WP_059069825.1 | -
rxn05289_c0: NADPH:oxidized-thioredoxin oxidoreductase | NADPH + H+ + trdox ⇌ NADP + trdrd | cytosol | 1.6.4.5, 1.8.1.9 | WP_059066639.1 or WP_059066859.1 | -
rxn05235_c0: 2'-Deoxyuridine 5'-triphosphate:oxydized-thioredoxin 2'-oxidoreductase | trdrd + CTP → trdox + H2O + dCTP | cytosol | 1.17.4.2 | WP_059069862.1 or WP_059066638.1 | -
rxn05236_c0: 2'-Deoxyuridine 5'-triphosphate:oxydized-thioredoxin 2'-oxidoreductase | UTP + trdrd → H2O + dUTP + trdox | cytosol | 1.17.4.2 | WP_059069862.1 or WP_059066638.1 | -
rxn01519_c0: dUTP nucleotidohydrolase | H2O + dUTP → PPi + 2 H+ + dUMP | cytosol | 3.6.1.19, 3.6.1.23 | WP_059069858.1 | -
rxn01520_c0: 5,10-Methylenetetrahydrofolate:dUMP C-methyltransferase | 5-10-Methylenetetrahydrofolate + dUMP → dTMP + Dihydrofolate | cytosol | 2.1.1.45 | WP_059070189.1 | -
rxn01513_c0: ATP:dTMP phosphotransferase | ATP + H+ + dTMP → ADP + dTDP | cytosol | 2.7.4.12, 2.7.4.13, 2.7.4.9 | - | -
rxn01512_c0: ATP:dTDP phosphotransferase | ATP + dTDP → ADP + TTP | cytosol | 2.7.4.6 | - | -
rxn01516_c0: dTTP:uridine 5'-phosphotransferase | Uridine + TTP → H+ + UMP + dTDP | cytosol | 2.7.1.48 | WP_059069825.1 | -
rxn01515_c0: dTTP:cytidine 5'-phosphotransferase | TTP + Cytidine → CMP + H+ + dTDP | cytosol | 2.7.1.48 | WP_059069825.1 | -
rxn06075_c0: 2'-Deoxyuridine 5'-diphosphate:oxidized-thioredoxin 2'-oxidoreductase | UDP + trdrd → H2O + dUDP + trdox | cytosol | 1.17.4.1 | WP_059068947.1 or WP_059068945.1 | -
rxn00409_c0: ATP:CDP phosphotransferase | ATP + CDP → ADP + CTP | cytosol | 2.7.4.6 | - | -
rxn01217_c0: dCMP aminohydrolase | H2O + H+ + dCMP → dUMP + NH3 | cytosol | 3.5.4.12 | WP_059066901.1 | -
rxn01465_c0: (S)-Dihydroorotate amidohydrolase | S-Dihydroorotate + H2O ⇌ N-Carbamoyl-L-aspartate + H+ | cytosol | 3.5.2.3 | WP_118977233.1 | -
rxn00714_c0: P1,P4-bis(5'-uridyl)-tetraphosphate uridylohydrolase | UppppU + H2O → UTP + H+ + UMP | cytosol | 3.6.1.17 | WP_059067144.1 | -
rxn00712_c0: UTP:uridine 5'-phosphotransferase | UTP + Uridine → UDP + H+ + UMP | cytosol | 2.7.1.48 | WP_059069825.1 | -
rxn00412_c0: UTP:L-glutamine amido-ligase (ADP-forming) | H2O + ATP + L-Glutamine + UTP → ADP + Phosphate + L-Glutamate + CTP + 2 H+ | cytosol | 6.3.4.2 | WP_059068095.1 | -
rxn00410_c0: UTP:ammonia ligase(ADP-forming) | ATP + NH3 + UTP → ADP + Phosphate + CTP + 2 H+ | cytosol | 6.3.4.2 | WP_059068095.1 | -
rxn00414_c0: hydrogen-carbonate:L-glutamine amido-ligase (ADP-forming, carbamate-phosphorylating) | H2O + 2 ATP + L-Glutamine + H2CO3 → 2 ADP + Phosphate + L-Glutamate + 2 H+ + Carbamoylphosphate | cytosol | 6.3.5.5 | WP_059068436.1 and WP_059068434.1 | -
rxn01018_c0: Carbamoyl-phosphate:L-aspartate carbamoyltransferase | L-Aspartate + Carbamoylphosphate → Phosphate + H+ + N-Carbamoyl-L-aspartate | cytosol | 2.1.3.2 | WP_059069342.1 or WP_059069339.1 | -
rxn01361_c0: (S)-dihydroorotate:NAD+ oxidoreductase | NAD + S-Dihydroorotate ⇌ NADH + H+ + Orotate | cytosol | 1.3.1.14, 1.3.3.2 | WP_059069866.1 or WP_059069868.1 | -
rxn01362_c0: Orotidine-5'-phosphate:diphosphate phospho-alpha-D-ribosyl-transferase | Orotate + PRPP → PPi + H+ + Orotidylic acid | cytosol | 2.4.2.10 | WP_059068516.1 | -
rxn00710_c0: orotidine-5'-phosphate carboxy-lyase (UMP-forming) | Orotidylic acid + H+ → UMP + CO2 | cytosol | 4.1.1.23 | WP_059068494.1 | -
rxn01800_c0: Deoxycytidine aminohydrolase | Deoxycytidine + H2O + H+ → Deoxyuridine + NH3 | cytosol | 3.5.4.14, 3.5.4.5 | WP_059069918.1 | -
rxn01799_c0: deoxyuridine:orthophosphate 2-deoxy-D-ribosyltransferase | Phosphate + Deoxyuridine ⇌ Uracil + deoxyribose-1-phosphate | cytosol | 2.4.2.1, 2.4.2.23, 2.4.2.3 | WP_059069331.1 | -
rxn00711_c0: UMP:diphosphate phospho-alpha-D-ribosyltransferase | Uracil + PRPP → PPi + H+ + UMP | cytosol | 2.4.2.9 | WP_059066903.1 | -
rxn01366_c0: Uridine:phosphate alpha-D-ribosyltransferase | Phosphate + Uridine ⇌ Uracil + Ribose 1-phosphate | cytosol | 2.4.2.2, 2.4.2.3 | WP_059069917.1 or WP_059066962.1 | -
rxn01368_c0: Cytidine aminohydrolase | H2O + H+ + Cytidine → NH3 + Uridine | cytosol | 3.5.4.5 | WP_059069918.1 | -
rxn00117_c0: ATP:UDP phosphotransferase | ATP + UDP → ADP + UTP | cytosol | 2.7.4.6 | - | -